Cardiolipin Biosynthesis CL(i-13:0/14:0/14:0/15:0) (PW316062)

Organism: Mus musculus
Category: Metabolic
Propagated by homology from PW233008

Description:
Cardiolipin (CL) is an important component of the inner mitochondrial membrane where it constitutes about 20% of the total lipid composition. It is essential for the optimal function of numerous enzymes that are involved in mitochondrial energy metabolism (Wikipedia). Cardiolipin biosynthesis occurs mainly in the mitochondria, but there also exists an alternative synthesis route for CDP-diacylglycerol that takes place in the endoplasmic reticulum. This second route may supplement this pathway. All membrane-localized enzymes are coloured dark green in the image. First, dihydroxyacetone phosphate (or glycerone phosphate) from glycolysis is used by the cytosolic enzyme glycerol-3-phosphate dehydrogenase [NAD(+)] to synthesize sn-glycerol 3-phosphate. Second, the mitochondrial outer membrane enzyme glycerol-3-phosphate acyltransferase esterifies an acyl-group to the sn-1 position of sn-glycerol 3-phosphate to form 1-acyl-sn-glycerol 3-phosphate (lysophosphatidic acid or LPA). Third, the enzyme 1-acyl-sn-glycerol-3-phosphate acyltransferase converts LPA into phosphatidic acid (PA or 1,2-diacyl-sn-glycerol 3-phosphate) by esterifying an acyl-group to the sn-2 position of the glycerol backbone. PA is then transferred to the inner mitochondrial membrane to continue cardiolipin synthesis. Fourth, magnesium-dependent phosphatidate cytidylyltransferase catalyzes the conversion of PA into CDP-diacylglycerol. Fifth, CDP-diacylglycerol--glycerol-3-phosphate 3-phosphatidyltransferase synthesizes phosphatidylglycerophosphate (PGP). Sixth, phosphatidylglycerophosphatase and protein-tyrosine phosphatase dephosphorylates PGP to form phosphatidylglycerol (PG). Last, cardiolipin synthase catalyzes the synthesis of cardiolipin by transferring a phosphatidyl group from a second CDP-diacylglycerol to PG. It requires a divalent metal cation cofactor.

Proteins:
Glycerol-3-phosphate dehydrogenase [NAD(+)], cytoplasmic (Gpd1, P13707); Glycerol-3-phosphate dehydrogenase [NAD(+)], cytoplasmic (Gpd1, Q5DTS5); 1-Acyl-sn-glycerol-3-phosphate acyltransferase epsilon (Agpat5, Q9D1E8); 1-acyl-sn-glycerol-3-phosphate acyltransferase epsilon (Agpat5, Q8CGN6); Phosphatidate cytidylyltransferase 2 (Cds2, Q99L43); Phosphatidate cytidylyltransferase 2 (Cds2, Q6NSU1); CDP-diacylglycerol--glycerol-3-phosphate 3-phosphatidyltransferase, mitochondrial (Pgs1, Q8BHF7); CDP-diacylglycerol--glycerol-3-phosphate 3-phosphatidyltransferase, mitochondrial (Pgs1, Q8R4R7); Phosphatidylglycerophosphatase and protein-tyrosine phosphatase 1 (Ptpmt1, Q66GT5); Phosphatidylglycerophosphatase and protein-tyrosine phosphatase 1 (Ptpmt1, Q9D622); Glycerol-3-phosphate acyltransferase; Cardiolipin synthase

Genes in the diagram:
Gpam, Crls1

Metabolites:
CDP-DG(14:0/15:0); Coenzyme A; Cytidine monophosphate; Cytidine triphosphate; Dihydroxyacetone phosphate; Glycerol 3-phosphate; Hydrogen Ion; Isotridecanoyl-CoA; LysoPA(i-13:0/0:0); NAD; NADH; PG(16:0/16:0); Phosphate; Pyrophosphate; Tetradecanoyl-CoA ; Water

Reactions among these elements:
1. Dihydroxyacetone phosphate + NADH => Glycerol 3-phosphate + NAD; catalyst: Glycerol-3-phosphate dehydrogenase [NAD(+)], cytoplasmic (Gpd1)
2. Isotridecanoyl-CoA + Glycerol 3-phosphate => Coenzyme A + LysoPA(i-13:0/0:0); catalyst: Glycerol-3-phosphate acyltransferase